Cell Envelope Biosynthesis in an organism or community that the file does not name
Subsystem of GCF_001422545 (apachecolab/GEM-Generation-Pipeline), a genome-scale metabolic model of an organism or community that the file does not name. It holds 33 reactions and 23 genes.
The model file names no subsystems; reactions are grouped by the subsystem or pathway that their identifiers have in BiGG, VMH, KEGG or MetaCyc, so a group may be only a fragment of its pathway.

1. D-alanine-D-alanine ligase (reversible), EC 6.3.2.4
   2 D-Alanine + ATP <=> ADP + D-Alanyl-D-alanine + H+ + Phosphate  (cytosol)
   Genes: WP_056849285.1

2. UDP-N-acetylmuramoyl-L-alanyl-D-glutamyl-meso-2,6-diaminopimeloyl-D-alanyl-D-alanine synthetase, EC 6.3.2.10
   D-Alanyl-D-alanine + ATP + UDP-N-acetylmuramoyl-L-alanyl-D-gamma-glutamyl-meso-2,6-diaminopimelate => ADP + H+ + Phosphate + UDP-N-acetylmuramoyl-L-alanyl-D-glutamyl-meso-2,6-diaminopimeloyl-D-alanyl-D-alanine  (cytosol)
   Genes: WP_200926415.1

3. Phospho-N-acetylmuramoyl-pentapeptide-transferase (meso-2,6-diaminopimelate), EC 2.7.8.13
   Undecaprenyl phosphate + UDP-N-acetylmuramoyl-L-alanyl-D-glutamyl-meso-2,6-diaminopimeloyl-D-alanyl-D-alanine => Undecaprenyl-diphospho-N-acetylmuramoyl-L-alanyl-D-glutamyl-meso-2,6-diaminopimeloyl-D-alanyl-D-alanine + UMP  (cytosol)
   Genes: WP_056851702.1

4. UDP-N-acetylglucosamine-N-acetylmuramyl-(pentapeptide)pyrophosphoryl-undecaprenol N-acetylglucosamine transferase, EC 2.4.1.227
   UDP-N-acetyl-D-glucosamine + Undecaprenyl-diphospho-N-acetylmuramoyl-L-alanyl-D-glutamyl-meso-2,6-diaminopimeloyl-D-alanyl-D-alanine => H+ + Undecaprenyl-diphospho-N-acetylmuramoyl-(N-acetylglucosamine)-L-ala-D-glu-meso-2,6-diaminopimeloyl-D-ala-D-ala + UDP  (cytosol)
   Genes: WP_056851815.1

5. Fatty-acid-CoA thioesterase (dodecanoate), EC 3.1.2.2
   Dodecanoyl-CoA (n-C12:0CoA) + H2O => CoA + Dodecanoate (n-C12:0) + H+  (cytosol)

6. Acyl-[acyl-carrier-protein] synthetase  (n-C12:0), EC 6.2.1.
   Acyl carrier protein + ATP + Dodecanoate (n-C12:0) => AMP + Dodecanoyl-ACP (n-C12:0ACP) + Diphosphate  (cytosol)
   Genes: WP_008508386.1

7. Fatty-acid-CoA thioesterase (hexadecanoate), EC 3.1.2.2, 3.1.2.22
   H2O + Palmitoyl-CoA (n-C16:0CoA) => CoA + H+ + Hexadecanoate (n-C16:0)  (cytosol)
   Genes: WP_056849543.1

8. Fatty-acid-CoA thioesterase (octanoate)
   H2O + Octanoyl-CoA (n-C8:0CoA) => CoA + H+ + Octanoate (n-C8:0)  (cytosol)

9. Acyl-[acyl-carrier-protein] synthetase  (n-C8:0), EC 6.2.1.
   Acyl carrier protein + ATP + Octanoate (n-C8:0) => AMP + Octanoyl-ACP (n-C8:0ACP) + Diphosphate  (cytosol)
   Genes: WP_008508386.1

10. Fatty-acyl-ACP hydrolase, EC 3.1.2.21
   H2O + Octanoyl-ACP (n-C8:0ACP) => Acyl carrier protein + H+ + Octanoate (n-C8:0)  (cytosol)

11. Acyl-[acyl-carrier-protein] synthetase  (n-C14:1), EC 6.2.1.20
   Acyl carrier protein + ATP + Tetradecenoate (n-C14:1) => AMP + Diphosphate + Cis-tetradec-7-enoyl-[acyl-carrier protein] (n-C14:1)  (cytosol)
   Genes: WP_008508386.1

12. Acyl-[acyl-carrier-protein] synthetase  (n-C16:1)
   Acyl carrier protein + ATP + Hexadecenoate (n-C16:1) => AMP + Cis-hexadec-9-enoyl-[acyl-carrier protein] (n-C16:1) + Diphosphate  (cytosol)
   Genes: WP_008508386.1

13. Fatty-acid-CoA ligase (tetradecanoate transport via vectoral Co-A coupling)
   ATP [cytosol] + CoA [cytosol] + H+ [periplasm] + Tetradecanoate (n-C14:0) [periplasm] => AMP [cytosol] + H+ [cytosol] + Diphosphate [cytosol] + Tetradecanoyl-CoA (n-C14:0CoA) [cytosol]

14. Fatty-acid-CoA thioesterase (tetradecanoate), EC 3.1.2.2
   H2O + Tetradecanoyl-CoA (n-C14:0CoA) => CoA + H+ + Tetradecanoate (n-C14:0)  (cytosol)
   Genes: WP_056849543.1

15. Fatty-acid-CoA ligase (tetradecenoate transport via vectoral Co-A coupling)
   ATP [cytosol] + CoA [cytosol] + H+ [periplasm] + Tetradecenoate (n-C14:1) [periplasm] => AMP [cytosol] + H+ [cytosol] + Diphosphate [cytosol] + Tetradecenoyl-CoA (n-C14:1CoA) [cytosol]

16. Fatty-acid-CoA thioesterase (tetradecenoate)
   H2O + Tetradecenoyl-CoA (n-C14:1CoA) => CoA + H+ + Tetradecenoate (n-C14:1)  (cytosol)

17. Fatty-acid-CoA ligase (hexadecenoate transport via vectoral Co-A coupling)
   ATP [cytosol] + CoA [cytosol] + H+ [periplasm] + Hexadecenoate (n-C16:1) [periplasm] => AMP [cytosol] + H+ [cytosol] + Hexadecenoyl-CoA (n-C16:1CoA) [cytosol] + Diphosphate [cytosol]

18. Fatty-acid-CoA thioesterase (hexadecenoate)
   H2O + Hexadecenoyl-CoA (n-C16:1CoA) => CoA + H+ + Hexadecenoate (n-C16:1)  (cytosol)
   Genes: WP_056849543.1

19. Glucosamine-1-phosphate N-acetyltransferase, EC 2.3.1.157, 2.3.1.4
   Acetyl-CoA + D-Glucosamine 1-phosphate => N-Acetyl-D-glucosamine 1-phosphate + CoA + H+  (cytosol)
   Genes: WP_056849662.1 or WP_056850297.1

20. UDP-N-acetylglucosamine diphosphorylase, EC 2.7.7.23
   N-Acetyl-D-glucosamine 1-phosphate + H+ + UTP => Diphosphate + UDP-N-acetyl-D-glucosamine  (cytosol)
   Genes: WP_056849662.1 or WP_056850297.1

21. UDP-N-acetylglucosamine 1-carboxyvinyltransferase, EC 2.5.1.7
   Phosphoenolpyruvate + UDP-N-acetyl-D-glucosamine => Phosphate + UDP-N-acetyl-3-O-(1-carboxyvinyl)-D-glucosamine  (cytosol)
   Genes: WP_056849727.1

22. UDP-N-acetylenolpyruvoylglucosamine reductase, EC 1.3.1.98
   H+ + NADPH + UDP-N-acetyl-3-O-(1-carboxyvinyl)-D-glucosamine => NADP+ + UDP-N-acetylmuramate  (cytosol)
   Genes: WP_056850931.1

23. UDP-N-acetylmuramoyl-L-alanine synthetase, EC 6.3.2.8
   L-Alanine + ATP + UDP-N-acetylmuramate => ADP + H+ + Phosphate + UDP-N-acetylmuramoyl-L-alanine  (cytosol)
   Genes: WP_056850294.1 or WP_056851704.1

24. UDP-N-acetylmuramoyl-L-alanyl-D-glutamate synthetase, EC 6.3.2.9
   ATP + D-Glutamate + UDP-N-acetylmuramoyl-L-alanine => ADP + H+ + Phosphate + UDP-N-acetylmuramoyl-L-alanyl-D-glutamate  (cytosol)
   Genes: WP_082455124.1

25. UDP-N-acetylmuramoyl-L-alanyl-D-glutamyl-meso-2,6-diaminopimelate synthetase, EC 6.3.2.13
   Meso-2,6-Diaminoheptanedioate + ATP + UDP-N-acetylmuramoyl-L-alanyl-D-glutamate => ADP + H+ + Phosphate + UDP-N-acetylmuramoyl-L-alanyl-D-gamma-glutamyl-meso-2,6-diaminopimelate  (cytosol)
   Genes: WP_056851701.1

26. Glutamine-fructose-6-phosphate transaminase, EC 2.6.1.16
   D-Fructose 6-phosphate + L-Glutamine => D-Glucosamine 6-phosphate + L-Glutamate  (cytosol)
   Genes: WP_056851134.1

27. Phosphoglucosamine mutase, EC 5.4.2.10
   D-Glucosamine 1-phosphate <=> D-Glucosamine 6-phosphate  (cytosol)

28. Glutamate racemase, EC 5.1.1.3
   D-Glutamate <=> L-Glutamate  (cytosol)
   Genes: WP_056851819.1

29. Myo-inositol 1-phosphatase, EC 3.1.3.25
   H2O + 1D-myo-Inositol 1-phosphate => Myo-Inositol + Phosphate  (cytosol)
   Genes: WP_056849977.1

30. Undecaprenyl-diphosphatase
   H2O + Undecaprenyl diphosphate => H+ + Phosphate + Undecaprenyl phosphate  (cytosol)
   Genes: WP_056851297.1 or WP_056851538.1

31. GDP-mannose phyrophosphatase, EC 3.6.1.-, 3.6.1.21
   GDP-D-mannose + H2O => GMP + 2 H+ + D-Mannose 1-phosphate  (cytosol)
   Genes: WP_056849550.1

32. Mannose-1-phosphate guanylyltransferase (GDP), EC 2.7.7.22
   GDP + H+ + D-Mannose 1-phosphate => GDP-D-mannose + Phosphate  (cytosol)
   Genes: WP_056848679.1 or WP_056848795.1 or WP_082455092.1

Boundary reactions, extracellular space, leaves the system: Undecaprenyl phosphate.

Genes: WP_008508386.1, WP_056849285.1, WP_056849543.1, WP_056849662.1, WP_056850297.1, WP_056849550.1, WP_056851134.1, WP_056851819.1, WP_056848679.1, WP_056848795.1, WP_082455092.1, WP_056849977.1, WP_056851702.1, WP_056851701.1, WP_056849727.1, WP_056851815.1, WP_082455124.1, WP_056850294.1, WP_056851704.1, WP_056850931.1, WP_056851297.1, WP_056851538.1, WP_200926415.1